Liners_draftGEM_v4 (V-Varga/Vaginomics__GEMs_MCMM): Chlorocyclohexane and chlorobenzene degradation
Organism: an organism or community that the file does not name
3 reactions.

- 2 Chloro 2 5 dihydro 5 oxofuran 2 acetate <-> Hydrochloric_acid + cis 4 Carboxymethylenebut 2 en 4 olide in the system. rxn06711, no gene assigned. Included by getKEGGModelForOrganism (without HMMs). Spontaneous reaction
- Hydrochloric_acid + 1 2 4 Trichlorobenzene <-> 1 3 4 6 Tetrachloro 1 4 cyclohexadiene in the system. rxn03779, no gene assigned. Included by getKEGGModelForOrganism (without HMMs). Spontaneous reaction
- 2 4 5 Trichloro 2 5 cyclohexadiene 1 ol <-> Hydrochloric_acid + 2 5 Dichlorophenol in the system. rxn03780, no gene assigned. Included by getKEGGModelForOrganism (without HMMs). Spontaneous reaction